Path2Models BMID000000142157: Purine metabolism
Organism: Corynebacterium pseudotuberculosis PAT10
71 reactions and 61 genes.
The model assigns no subsystems; reactions are grouped by the KEGG pathway of their KEGG reaction, so a group may be only a fragment of its pathway. Arrows are two-way because the pipeline did not curate directions.

- pyruvate + ATP <=> H(+) + ADP + phosphoenolpyruvate in the intracellular. ATP:pyruvate 2-O-phosphotransferase (EC 2.7.1.40), encoded by CpPAT10_1345 or CpPAT10_1591.
- H(+) + pyruvate + GTP <=> H(+) + GDP(2-) + phosphoenolpyruvate in the intracellular. GTP:pyruvate 2-O-phosphotransferase (EC 2.7.1.40), encoded by CpPAT10_1345 or CpPAT10_1591.
- thioredoxin + GDP(2-) <=> thioredoxin disulfide + H2O + dGDP in the intracellular. 2'-Deoxyguanosine 5'-diphosphate:oxidized-thioredoxin 2'-oxidoreductase (EC 1.17.4.1), encoded by CpPAT10_1672 or CpPAT10_1675 or CpPAT10_1726.
- dGDP + ADP <=> ATP + dGMP(2-) in the intracellular. ATP:dGMP phosphotransferase (EC 2.7.4.12, 2.7.4.8), encoded by CpPAT10_1123.
- H2O + dGTP(3-) <=> H(+) + diphosphate(3-) + dGMP(2-) in the intracellular. 2'-Deoxyguanosine 5'-triphosphate diphosphohydrolase (EC 3.5.4.25, 3.6.1.-, 3.6.1.19, 3.6.1.23, 3.6.1.55, 3.6.1.56), encoded by CpPAT10_0710 or CpPAT10_1655.
- H2O + L-glutamine zwitterion + 5-phosphoribosyl diphosphate <=> diphosphate(3-) + 5-phosphonato-D-ribosylaminium(1-) + L-glutamate in the intracellular. 5-phosphoribosylamine:diphosphate phospho-alpha-D-ribosyltransferase (glutamate-amidating) (EC 2.4.2.14), encoded by CpPAT10_1723.
- H2O + 5'-xanthylate(2-) + ATP + L-glutamine zwitterion <=> 2 H(+) + diphosphate(3-) + GMP(3-) + AMP + L-glutamate in the intracellular. Xanthosine-5'-phosphate:L-glutamine amido-ligase (AMP-forming) (EC 6.3.4.1, 6.3.5.2), encoded by CpPAT10_0432 or CpPAT10_1076.
- H2O + ATP + L-glutamine zwitterion + N(2)-formyl-N(1)-(5-phospho-D-ribosyl)glycinamide(2-) <=> H(+) + 2-(Formamido)-N1-(5-prime-phosphoribosyl)acetamidine + ADP + L-glutamate + phosphate in the intracellular. 5'-Phosphoribosylformylglycinamide:L-glutamine amido-ligase (ADP-forming) (EC 6.3.5.3), encoded by CpPAT10_1728 or CpPAT10_1729 or CpPAT10_1730.
- H(+) + ATP + 2-(Formamido)-N1-(5-prime-phosphoribosyl)acetamidine <=> H(+) + 5-amino-1-(5-phosphonato-D-ribosyl)imidazol-3-ium + ADP + phosphate in the intracellular. 2-(Formamido)-N1-(5-phosphoribosyl)acetamidine cyclo-ligase (ADP-forming) (EC 6.3.3.1), encoded by CpPAT10_1722.
- 2 H(+) + 5-carboxylatoamino-1-(5-O-phosphonato-D-ribosyl)imidazole(3-) + ADP + phosphate <=> ATP + 5-amino-1-(5-phosphonato-D-ribosyl)imidazol-3-ium + bicarbonate in the intracellular. 5-amino-1-(5-phospho-D-ribosyl)imidazole:carbon-dioxide ligase (ADP-forming) (EC 6.3.4.18), encoded by CpPAT10_0495.
- 2 H(+) + diphosphate(3-) + GMP(3-) + AMP <=> NH4(+) + 5'-xanthylate(2-) + ATP in the intracellular. Xanthosine-5'-phosphate:ammonia ligase (AMP-forming) (EC 6.3.4.1, 6.3.5.2), encoded by CpPAT10_0432 or CpPAT10_1076.
- H(+) + H2O + 2'-deoxyadenosine <=> NH4(+) + 2'-deoxyinosine in the intracellular. Deoxyadenosine aminohydrolase (EC 3.5.4.17, 3.5.4.4), encoded by CpPAT10_0469.
- hypoxanthine + 2-deoxy-alpha-D-ribose 1-phosphate(2-) <=> phosphate + 2'-deoxyinosine in the intracellular. Deoxyinosine:orthophosphate ribosyltransferase (EC 2.4.2.1, 2.4.2.4), encoded by CpPAT10_0163.
- H(+) + H2O + adenosine <=> NH4(+) + inosine in the intracellular. Adenosine aminohydrolase (EC 3.5.4.4), encoded by CpPAT10_0469.
- hypoxanthine + alpha-D-ribose 1-phosphate(2-) <=> inosine + phosphate in the intracellular. inosine:phosphate alpha-D-ribosyltransferase (EC 2.4.2.1, 2.4.2.15, 2.4.2.44), encoded by CpPAT10_0163.
- 2 H(+) + urea + H2O <=> CO(2) + 2 NH4(+) in the intracellular. Urea amidohydrolase (EC 3.5.1.5), encoded by CpPAT10_1926 or CpPAT10_1927 or CpPAT10_1928.
- H(+) + NADH(2-) + 5'-xanthylate(2-) <=> IMP(2-) + H2O + NAD(+) in the intracellular. IMP:NAD+ oxidoreductase (EC 1.1.1.205), encoded by CpPAT10_0429 or CpPAT10_0430 or CpPAT10_1472.
- H(+) + IMP(2-) + L-aspartate(1-) + GTP <=> 2 H(+) + GDP(2-) + N(6)-(1,2-dicarboxylatoethyl)-AMP(4-) + phosphate in the intracellular. IMP:L-aspartate ligase (GDP-forming) (EC 6.3.4.4), encoded by CpPAT10_1852.
- AMP + fumarate(2-) <=> N(6)-(1,2-dicarboxylatoethyl)-AMP(4-) in the intracellular. N6-(1,2-dicarboxyethyl)AMP AMP-lyase (fumarate-forming) (EC 4.3.2.2), encoded by CpPAT10_1735.
- H(+) + GMP(3-) + ATP <=> GDP(2-) + ADP in the intracellular. ATP:GMP phosphotransferase (EC 2.7.4.8), encoded by CpPAT10_1123.
- A 3'-phosphopolynucleotide + phosphate <=> GDP(2-) + A 3'-phosphopolynucleotide in the intracellular. polyribonucleotide:phosphate guanylyltransferase (EC 2.7.7.8), encoded by CpPAT10_1264.
- A 3'-phosphopolynucleotide + phosphate <=> A 3'-phosphopolynucleotide + ADP in the intracellular. polyribonucleotide:phosphate adenylyltransferase (EC 2.7.7.8), encoded by CpPAT10_1264.
- ATP + A 3'-phosphopolynucleotide <=> diphosphate(3-) + A 3'-phosphopolynucleotide in the intracellular. ATP:polynucleotide adenylyltransferase (EC 2.7.7.19, 2.7.7.48, 2.7.7.6), encoded by CpPAT10_0327 or CpPAT10_0328 or CpPAT10_0397 or CpPAT10_1122.
- A 3'-phosphopolynucleotide + GTP <=> diphosphate(3-) + A 3'-phosphopolynucleotide in the intracellular. GTP:RNA guanylyltransferase (DNA-directed) (EC 2.7.7.48, 2.7.7.6), encoded by CpPAT10_0327 or CpPAT10_0328 or CpPAT10_0397 or CpPAT10_1122.
- diphosphate(3-) + DNA <=> dATP + DNA in the intracellular. Deoxyadenosine 5'-triphosphate:DNA deoxynucleotidyltransferase (DNA-directed) (EC 2.7.7.7), encoded by CpPAT10_0003 or CpPAT10_0145 or CpPAT10_0158 or CpPAT10_0234 or CpPAT10_0865 or CpPAT10_0898 or CpPAT10_0927 or CpPAT10_1364 or CpPAT10_1372 or CpPAT10_1573.
- thioredoxin + ATP <=> thioredoxin disulfide + H2O + dATP in the intracellular. 2'-Deoxyadenosine 5'-triphosphate:oxydized-thioredoxin 2'-oxidoreductase (EC 1.17.4.2), encoded by CpPAT10_0337.
- ATP + dADP <=> dATP + ADP in the intracellular. ATP:dADP phosphotransferase (EC 2.7.4.6), encoded by CpPAT10_1591 or CpPAT10_1345.
- pyruvate + dATP <=> H(+) + dADP + phosphoenolpyruvate in the intracellular. dATP:pyruvate 2-O-phosphotransferase (EC 2.7.1.40), encoded by CpPAT10_1345 or CpPAT10_1591.
- thioredoxin + ADP <=> thioredoxin disulfide + H2O + dADP in the intracellular. 2'-Deoxyadenosine 5'-diphosphate:oxidized-thioredoxin 2'-oxidoreductase (EC 1.17.4.1), encoded by CpPAT10_1672 or CpPAT10_1675 or CpPAT10_1726.
- dADP + ADP <=> ATP + dAMP in the intracellular. ATP:dAMP phosphotransferase (EC 2.7.4.11, 2.7.4.3), encoded by CpPAT10_0389.
- thioredoxin + GTP <=> thioredoxin disulfide + H2O + dGTP(3-) in the intracellular. 2'-Deoxyguanosine 5'-triphosphate:oxydized-thioredoxin 2'-oxidoreductase (EC 1.17.4.2), encoded by CpPAT10_0337.
- H(+) + ATP + dGDP <=> dGTP(3-) + ADP in the intracellular. ATP:dGDP phosphotransferase (EC 2.7.4.6), encoded by CpPAT10_1591 or CpPAT10_1345.
- diphosphate(3-) + DNA <=> dGTP(3-) + DNA in the intracellular. Deoxyguanosine 5'-triphosphate:DNA deoxynucleotidyltransferase (DNA-directed) (EC 2.7.7.7), encoded by CpPAT10_0003 or CpPAT10_0145 or CpPAT10_0158 or CpPAT10_0234 or CpPAT10_0865 or CpPAT10_0898 or CpPAT10_0927 or CpPAT10_1364 or CpPAT10_1372 or CpPAT10_1573.
- H2O + dGTP(3-) <=> H(+) + triphosphate(4-) + 2'-deoxyguanosine in the intracellular. dGTP triphosphohydrolase (EC 3.1.5.1), encoded by CpPAT10_1511.
- guanine + 2-deoxy-alpha-D-ribose 1-phosphate(2-) <=> 2'-deoxyguanosine + phosphate in the intracellular. Deoxyguanosine:orthophosphate ribosyltransferase (EC 2.4.2.1, 2.4.2.4), encoded by CpPAT10_0163.
- pyruvate + dGTP(3-) <=> H(+) + dGDP + phosphoenolpyruvate in the intracellular. dGTP:pyruvate 2-O-phosphotransferase (EC 2.7.1.40), encoded by CpPAT10_1345 or CpPAT10_1591.
- adenine + 5-phosphoribosyl diphosphate <=> diphosphate(3-) + AMP in the intracellular. AMP:diphosphate phospho-D-ribosyltransferase (EC 2.4.2.7, 2.4.2.8), encoded by CpPAT10_1165.
- hypoxanthine + 5-phosphoribosyl diphosphate <=> diphosphate(3-) + IMP(2-) in the intracellular. IMP:diphosphate phospho-D-ribosyltransferase (EC 2.4.2.8), encoded by CpPAT10_1795.
- H2O + ITP(3-) <=> H(+) + diphosphate(3-) + IMP(2-) in the intracellular. Inosine 5'-triphosphate pyrophosphohydrolase (EC 3.6.1.-, 3.6.1.19, 3.6.1.8), encoded by CpPAT10_0710 or CpPAT10_1655.
- IMP(2-) + H2O <=> 5-formamido-1-(5-phospho-D-ribosyl)imidazole-4-carboxamide(2-) in the intracellular. IMP 1,2-hydrolase (decyclizing) (EC 2.1.2.3, 3.5.4.10), encoded by CpPAT10_0646.
- 10-formyltetrahydrofolate(2-) + 5-amino-1-(5-phospho-D-ribosyl)imidazole-4-carboxamide(2-) <=> 5-formamido-1-(5-phospho-D-ribosyl)imidazole-4-carboxamide(2-) + (6S)-5,6,7,8-tetrahydrofolate in the intracellular. 10-Formyltetrahydrofolate:5'-phosphoribosyl-5-amino-4-imidazolecarboxamide formyltransferase (EC 2.1.2.3), encoded by CpPAT10_0646 or CpPAT10_0645 or CpPAT10_1040 or CpPAT10_1839.
- ATP + 5-amino-1-(5-phospho-D-ribosyl)imidazole-4-carboxamide(2-) + formate <=> 5-formamido-1-(5-phospho-D-ribosyl)imidazole-4-carboxamide(2-) + ADP + phosphate in the intracellular. 5-formaminoimidazole-4-carboxamide-1-beta-D-ribofuranosyl 5'-monophosphate synthetase (EC 6.3.4.-), encoded by CpPAT10_0646.
- H(+) + N(2)-formyl-N(1)-(5-phospho-D-ribosyl)glycinamide(2-) + (6S)-5,6,7,8-tetrahydrofolate <=> 10-formyltetrahydrofolate(2-) + N(1)-(5-phospho-D-ribosyl)glycinamide(1-) in the intracellular. 10-Formyltetrahydrofolate:5'-phosphoribosylglycinamide formyltransferase (EC 2.1.2.2), encoded by CpPAT10_0645 or CpPAT10_1839 or CpPAT10_0646 or CpPAT10_1040.
- H(+) + N(1)-(5-phospho-D-ribosyl)glycinamide(1-) + ADP + phosphate <=> glycine + ATP + 5-phosphonato-D-ribosylaminium(1-) in the intracellular. 5-Phospho-D-ribosylamine:glycine ligase (ADP-forming) (EC 6.3.4.13), encoded by CpPAT10_1738.
- hypoxanthine + D-ribose 5-phosphate <=> IMP(2-) + H2O in the intracellular. 5'-Inosinate phosphoribohydrolase (EC 3.2.2.12), encoded by CpPAT10_1795.
- 9H-xanthine + 5-phosphoribosyl diphosphate <=> diphosphate(3-) + 5'-xanthylate(2-) in the intracellular. XMP:pyrophosphate phosphoribosyltransferase (EC 2.4.2.22, 2.4.2.8), encoded by CpPAT10_1795.
- guanine + 5-phosphoribosyl diphosphate <=> diphosphate(3-) + GMP(3-) in the intracellular. GMP:diphosphate 5-phospho-alpha-D-ribosyltransferase (EC 2.4.2.22, 2.4.2.7, 2.4.2.8), encoded by CpPAT10_1795 or CpPAT10_1165.
- H2O + GTP <=> H(+) + diphosphate(3-) + GMP(3-) in the intracellular. GTP diphosphohydrolase (diphosphate-forming) (EC 3.5.4.25, 3.6.1.19, 3.6.1.55, 3.6.1.8, 3.6.1.9), encoded by CpPAT10_0710 or CpPAT10_1655.
- H(+) + diphosphate(3-) + 5'-xanthylate(2-) <=> XTP(3-) + H2O in the intracellular. XTP pyrophosphohydrolase (EC 3.6.1.-, 3.6.1.19), encoded by CpPAT10_0710 or CpPAT10_1655.
- dITP + H2O <=> H(+) + diphosphate(3-) + dIMP in the intracellular. 2'-Deoxyinosine-5'-triphosphate pyrophosphohydrolase (EC 3.6.1.-, 3.6.1.19), encoded by CpPAT10_0710 or CpPAT10_1655.
- 5-phosphoribosyl diphosphate + 5-amino-4-imidazolecarboxyamide <=> diphosphate(3-) + 5-amino-1-(5-phospho-D-ribosyl)imidazole-4-carboxamide(2-) in the intracellular. 1-(5'-Phosphoribosyl)-5-amino-4-imidazolecarboxamide:pyrophosphate phosphoribosyltransferase (EC 2.4.2.7), encoded by CpPAT10_1165.
- (2S)-2-[5-amino-1-(5-O-phosphonato-beta-D-ribosyl)imidazole-4-carboxamido]succinate <=> 5-amino-1-(5-phospho-D-ribosyl)imidazole-4-carboxamide(2-) + fumarate(2-) in the intracellular. 1-(5'-Phosphoribosyl)-5-amino-4-(N-succinocarboxamide)-imidazole AMP-lyase (EC 4.3.2.2), encoded by CpPAT10_1735.
- H(+) + GTP + ADP <=> ATP + GDP(2-) in the intracellular. ATP:GDP phosphotransferase (EC 2.7.4.6, 2.7.4.8), encoded by CpPAT10_1591 or CpPAT10_1345.
- H(+) + AMP + 5-phosphoribosyl diphosphate <=> ATP + D-ribose 5-phosphate in the intracellular. ATP:D-ribose-5-phosphate diphosphotransferase (EC 2.7.6.1), encoded by CpPAT10_0703.
- alpha-D-ribose 1-phosphate(2-) <=> D-ribose 5-phosphate in the intracellular. D-Ribose 1,5-phosphomutase (EC 5.4.2.2, 5.4.2.7), encoded by CpPAT10_1690.
- adenine + D-ribose 5-phosphate <=> AMP + H2O in the intracellular. AMP phosphoribohydrolase (EC 3.2.2.4), encoded by CpPAT10_0064.
- H2O + ADP-D-ribose <=> 2 H(+) + AMP + D-ribose 5-phosphate in the intracellular. ADP-ribose ribophosphohydrolase (EC 3.6.1.-, 3.6.1.13, 3.6.1.21, 3.6.1.53), encoded by CpPAT10_0964.
- H(+) + (2S)-2-[5-amino-1-(5-O-phosphonato-beta-D-ribosyl)imidazole-4-carboxamido]succinate + ADP + phosphate <=> ATP + L-aspartate(1-) + 5-amino-1-(5-phosphonato-D-ribosyl)imidazole-4-carboxylate in the intracellular. 1-(5-Phosphoribosyl)-5-amino-4-carboxyimidazole:L-aspartate ligase (ADP-forming) (EC 6.3.2.6), encoded by CpPAT10_1734.
- 5-amino-1-(5-phosphonato-D-ribosyl)imidazole-4-carboxylate <=> 5-carboxylatoamino-1-(5-O-phosphonato-D-ribosyl)imidazole(3-) in the intracellular. 5-carboxyamino-1-(5-phospho-D-ribosyl)imidazole carboxymutase (EC 5.4.99.18), encoded by CpPAT10_0496.
- ATP + ADP <=> ATP + ADP in the intracellular. ATP:ADP phosphatransferase (EC 2.4.2.12, 2.7.4.6, 3.6.4.10), encoded by CpPAT10_1591 or CpPAT10_1345.
- AMP + ATP <=> 2 ADP in the intracellular. ATP:AMP phosphotransferase (EC 2.7.4.3), encoded by CpPAT10_0389.
- H(+) + ATP + IDP <=> ITP(3-) + ADP in the intracellular. ATP:IDP phosphotransferase (EC 2.7.4.6), encoded by CpPAT10_1591.
- adenosine + phosphate <=> adenine + alpha-D-ribose 1-phosphate(2-) in the intracellular. Adenosine:phosphate alpha-D-ribosyltransferase (EC 2.4.2.1, 2.4.2.28), encoded by CpPAT10_0163.
- adenine + 2-deoxy-alpha-D-ribose 1-phosphate(2-) <=> 2'-deoxyadenosine + phosphate in the intracellular. Deoxyadenosine:orthophosphate ribosyltransferase (EC 2.4.2.1, 2.4.2.4), encoded by CpPAT10_0163.
- H2O + adenosine <=> adenine + beta-D-ribose in the intracellular. Adenosine ribohydrolase (EC 3.2.2.1, 3.2.2.7, 3.2.2.8), encoded by CpPAT10_0163.
- 9H-xanthine + alpha-D-ribose 1-phosphate(2-) <=> xanthosine + phosphate in the intracellular. Xanthosine:orthophosphate ribosyltransferase (EC 2.4.2.-, 2.4.2.1), encoded by CpPAT10_0163.
- guanine + alpha-D-ribose 1-phosphate(2-) <=> guanosine + phosphate in the intracellular. guanosine:phosphate alpha-D-ribosyltransferase (EC 2.4.2.1, 2.4.2.15), encoded by CpPAT10_0163.
- 2 H(+) + guanosine 3',5'-bis(diphosphate) + phosphate <=> H(+) + guanosine 3'-diphosphate 5'-triphosphate + H2O in the intracellular. guanosine 3'-diphosphate 5'-triphosphate 5'-phosphohydrolase (EC 3.6.1.11, 3.6.1.40), encoded by CpPAT10_0267 or CpPAT10_0715.
- H(+) + AMP + guanosine 3'-diphosphate 5'-triphosphate <=> ATP + GTP in the intracellular. ATP:GTP 3'-diphosphotransferase (EC 2.7.6.5), encoded by CpPAT10_1164.
- dIDP + ATP <=> dITP + ADP in the intracellular. ATP:dIDP phosphotransferase (EC 2.7.4.6), encoded by CpPAT10_1591.
- H(+) + 3'-phosphoadenosine-5'-phosphosulfate + ADP <=> adenosine 5'-phosphosulfate + ATP in the intracellular. ATP:adenylylsulfate 3'-phosphotransferase (EC 2.7.1.25), encoded by CpPAT10_0634.